224914.11 (emmamglass/ProbioticsAndWomensHealth): Nicotinate and nicotinamide metabolism
Organism: Brucella melitensis bv. 1 str. 16M
16 reactions and 20 genes.
The model file names no subsystems; reactions are grouped by the subsystem or pathway that their identifiers have in BiGG, VMH, KEGG or MetaCyc, so a group may be only a fragment of its pathway.
Gene identifiers with a prefix, such as bme:BMEII0323, appear to be sequence matches in KEGG and can belong to other species.

reaction | equation | compartment | EC | gene rule | PMID
rxn32580_c: Nad(P)(+) Transhydrogenase (B-Specific) | NAD + NADPH <=> NADH + NADP | cytosol | 1.6.1.1, 1.6.1.2, 1.6.1.3 | bme:BMEII0323 or bme:BMEII0325 or bmel:DK63_2917 | -
rxn38181_c: NAD diphosphatase | H2O + NAD => AMP + 2 H+ + Nicotinamide ribonucleotide | cytosol | 3.6.1.22, 3.6.1.9 | hco:LOKO_01610 or bme:BMEI0920 or bmel:DK63_1584 | -
rxn01669_c: Nicotinamide-D-ribonucleotide amidohydrolase | Nicotinamide ribonucleotide + H2O <=> NH3 + Nicotinate ribonucleotide | cytosol | 3.5.1.42 | bme:BMEI0862 or age:AA314_02889 | -
rxn35310_c: Atp:Nicotinamide-Nucleotide Adenylyltransferase, Nucleus | ATP + Nicotinate ribonucleotide => Deamido-NAD + PPi | cytosol | 2.7.7.1, 2.7.7.18 | bme:BMEI0209 or gdj:Gdia_1083 | -
rxn02154_c: Deamino-NAD+ nucleotidohydrolase | H2O + Deamido-NAD <=> AMP + 2 H+ + Nicotinate ribonucleotide | cytosol | 3.6.1.22, 3.6.1.9 | hco:LOKO_01610 or bme:BMEI0920 or bmel:DK63_1584 | -
rxn31946_c: Nicotinate Phosphoribosyltransferase | PPi + Nicotinate ribonucleotide <=> PRPP + Niacin | cytosol | 2.4.2.11 | bme:BMEI1836 or aaxa:NCTC10138_01451 | -
rxn38280_c: Nicotinamidase | Nicotinamide + H2O <=> NH3 + Niacin | cytosol | 3.5.1.19, 3.5.1.4 | bmel:DK63_880 | -
rxn02400_c: Nicotinate D-ribonucleotide phosphohydrolase | H2O + Nicotinate ribonucleotide => Nicotinate D-ribonucleoside + Phosphate | cytosol | 3.1.3.5 | pib:BBD41_29180 or bmel:DK63_332 | -
rxn32216_c: Nad(+) Synthetase | ATP + NH3 + Deamido-NAD => NAD + PPi + AMP + 2 H+ | cytosol | 6.3.1.5, 6.3.5.1 | bme:BMEI0969 | -
rxn35311_c: Atp:Nicotinamide-Nucleotide Adenylyltransferase, Nucleus | ATP + Nicotinamide ribonucleotide <=> NAD + PPi | cytosol | 2.7.7.1, 2.7.7.18 | bme:BMEI0209 or gdj:Gdia_1083 | -
rxn30860_c: Nicotinamide ribonucleotide phosphohydrolase | H2O + Nicotinamide ribonucleotide <=> N-Ribosylnicotinamide + Phosphate | cytosol | 3.1.3.5 | pib:BBD41_29180 or bmel:DK63_332 | -
rxn15165_c: N-ribosylnicotinamide ribohydrolase | H2O + N-Ribosylnicotinamide => beta-D-Ribofuranose + H+ + Nicotinamide | cytosol | 3.2.2.-, 3.2.2.1 | bmel:DK63_3157 | -
rxn05117_c: L-aspartate:NADP+ oxidoreductase (deaminating) | NADP + L-Aspartate <=> Iminoaspartate + NADPH + H+ | cytosol | 1.4.1.21 | ldn:H9L06_04415 | -
rxn05119_c: L-aspartate:NAD+ oxidoreductase (deaminating) | NAD + L-Aspartate <=> NADH + H+ + Iminoaspartate | cytosol | 1.4.1.21 | ldn:H9L06_04415 | -
rxn20661_c: Quinolinate Synthase | Glycerone-phosphate + Iminoaspartate => Quinolinate + 2 H2O + Phosphate + H+ | cytosol | 2.5.1.72 | saga:M5M_19155 | -
rxn38696_c: Rxnbwi-19.X | ATP + NAD <=> NADP + ADP + H+ | cytosol | 2.7.1.23 | bmel:DK63_380 | -